A KEGG organism pathway
Organism: Pseudomonas asturiensis (Prokaryotes > Bacteria > other Gammaproteobacteria > Pseudomonas)
Derived from the reference map by orthology, which does not show that the pathway is active here.

## Reaction sequence 1
Step 1: Nitrate => Nitrite. Nitrite + Acceptor + H2O <=> Nitrate + Reduced acceptor (R00798, EC 1.7.99.-). Catalysed by assimilatory nitrate reductase catalytic subunit: N015_16410.
Step 2: Nitrite => Ammonia. Ammonia + 3 NAD+ + 2 H2O <=> Nitrite + 3 NADH + 3 H+ (R00787, EC 1.7.1.15). Catalysed by nitrite reductase (NADH) large subunit: nirB (N015_11820), N015_16405; nitrite reductase (NADH) small subunit: nirD (N015_11815).

The pathway described above: Nitrogen cycle - Pseudomonas asturiensis
KEGG pathway past01310
Class: Pathway map
